lane121s003962_megahit (franciscozorrilla/soil_auxo): Fatty acid activation
Organism: an organism or community that the file does not name
4 reactions and 3 genes.
The model file names no subsystems; reactions are grouped by the subsystem or pathway that their identifiers have in BiGG, VMH, KEGG or MetaCyc, so a group may be only a fragment of its pathway.

- ATP + CoA + Hexadecanoate (n-C16:0) => AMP + Palmitoyl-CoA (n-C16:0CoA) + Diphosphate in the cytosol. Fatty acid  CoA ligase  hexadecanoate (EC 6.2.1.3), encoded by k141_115_flag_1_multi_4_0000_len_1007_1 or k141_1697_flag_1_multi_4_0000_len_1268_2 or k141_1711_flag_1_multi_5_0000_len_6269_4.
- ATP + CoA + Hexadecenoate (n-C16:1) => AMP + Hexadecenoyl-CoA (n-C16:1CoA) + Diphosphate in the cytosol. Fatty acid  CoA ligase  hexadecenoate, encoded by k141_115_flag_1_multi_4_0000_len_1007_1 or k141_1697_flag_1_multi_4_0000_len_1268_2 or k141_1711_flag_1_multi_5_0000_len_6269_4.
- ATP + CoA + Octadecenoate (n-C18:1) => AMP + Octadecenoyl-CoA (n-C18:1CoA) + Diphosphate in the cytosol. Fatty acid  CoA ligase  octadecenoate, encoded by k141_115_flag_1_multi_4_0000_len_1007_1 or k141_1697_flag_1_multi_4_0000_len_1268_2 or k141_1711_flag_1_multi_5_0000_len_6269_4.
- ATP + CoA + Octanoate (n-C8:0) => AMP + Octanoyl-CoA (n-C8:0CoA) + Diphosphate in the cytosol. Fatty-acid--CoA ligase (octanoate) (EC 6.2.1.3), no gene assigned.

Genes: k141_115_flag_1_multi_4_0000_len_1007_1, k141_1697_flag_1_multi_4_0000_len_1268_2, k141_1711_flag_1_multi_5_0000_len_6269_4